One subsystem of AGORA2 Salmonella enterica subsp enterica serovar Enteritidis str 648901 39 2, a genome-scale metabolic model of Salmonella enterica subsp enterica serovar Enteritidis str 648901 39 2, version 2.01: 201 reactions and 110 genes.

reaction | equation | compartment | EC | gene rule | PMID
Demand for ATP, Cytosolic | ATP + H2O → ADP + H+ + phosphate | cytosol | - | - | -
DNA replication | → DNA replication | cytosol | - | unknown gene and SEEE1616_RS27205 and SEEE1616_RS36095 and SEEE1616_RS26030 and unknown gene and SEEE1616_RS46115 and unknown gene and (SEEE1616_RS42975 or WP_000059095.1) and (WP_000072047.1 or SEEE1616_RS42990) and SEEE1616_RS42980 and unknown gene and SEEE1616_RS34085 and unknown genes and (SEEE1616_RS35935 or WP_000918865.1) and SEEE1616_RS35295 and (WP_001281271.1 or SEEE1616_RS42415) and SEEE1616_RS36060 and unknown gene and (SEEE1616_RS39440 or SEEE1616_RS43905) and unknown gene and SEEE1616_RS28560 and (WP_000513597.1 or SEEE1616_RS33580) | -
Protein biosynthesis | → Protein biosynthesis | cytosol | - | SEEE1616_RS34210 and SEEE1616_RS46600 and SEEE1616_RS40925 and SEEE1616_RS46560 and SEEE1616_RS46615 and SEEE1616_RS46525 and SEEE1616_RS38425 and SEEE1616_RS39380 and SEEE1616_RS39365 and SEEE1616_RS46490 and SEEE1616_RS42005 and SEEE1616_RS34230 and SEEE1616_RS45450 and SEEE1616_RS29885 and SEEE1616_RS38260 and SEEE1616_RS30965 and SEEE1616_RS46590 and SEEE1616_RS29260 and SEEE1616_RS46610 and SEEE1616_RS46530 and SEEE1616_RS46535 and SEEE1616_RS30970 and SEEE1616_RS30255 and SEEE1616_RS46540 and SEEE1616_RS31625 and SEEE1616_RS45145 and SEEE1616_RS46595 and SEEE1616_RS39450 and SEEE1616_RS45455 and unknown genes and (SEEE1616_RS0123900 or SEEE1616_RS31910) and SEEE1616_RS46575 and SEEE1616_RS47315 and SEEE1616_RS30260 and SEEE1616_RS34220 and SEEE1616_RS46550 and SEEE1616_RS25960 and SEEE1616_RS46545 and SEEE1616_RS29890 and SEEE1616_RS45465 and SEEE1616_RS46505 and SEEE1616_RS46555 and SEEE1616_RS27835 and SEEE1616_RS46625 and SEEE1616_RS27060 and SEEE1616_RS34225 and unknown gene and SEEE1616_RS34215 and SEEE1616_RS46585 and SEEE1616_RS31630 and unknown gene and SEEE1616_RS35225 and SEEE1616_RS0125065 and SEEE1616_RS27760 and unknown gene and SEEE1616_RS46605 and SEEE1616_RS40940 and (SEEE1616_RS46515 or SEEE1616_RS31905) and SEEE1616_RS41895 and SEEE1616_RS35940 and (SEEE1616_RS46455 or WP_001285173.1) and SEEE1616_RS46580 and SEEE1616_RS46620 and SEEE1616_RS41685 and (SEEE1616_RS29730 or SEEE1616_RS41590) and SEEE1616_RS46570 and SEEE1616_RS35320 and SEEE1616_RS46510 and SEEE1616_RS25920 and SEEE1616_RS28330 and SEEE1616_RS41900 and SEEE1616_RS46565 and SEEE1616_RS28860 and SEEE1616_RS36765 and SEEE1616_RS41690 and SEEE1616_RS46500 | -
RNA transcription | → RNA transcription | cytosol | - | SEEE1616_RS39375 and SEEE1616_RS44105 and SEEE1616_RS46495 and unknown gene and SEEE1616_RS27475 and unknown gene and SEEE1616_RS31620 and (SEEE1616_RS42970 or WP_000239725.1) and (SEEE1616_RS35930 or WP_001120159.1) and SEEE1616_RS35960 and (SEEE1616_RS41985 or WP_001031038.1) and SEEE1616_RS31615 and unknown gene | -
Boundary reactions, cytosol, leaves the system: 4-Hydroxy-benzyl alcohol; 5-deoxyribose; 5-Methylthio-D-ribose; glycolaldehyde; Hydroquinone; KDO(2)-lipid IV(A) with laurate.
Boundary reactions, cytosol, both ways: 4,5-dihydroxy-2,3-pentanedione; Produced biomass; 5,6-Dimethylbenzimidazole.
Boundary reactions, extracellular space, both ways: (S)-propane-1,2-diol; 1,5-Diaminopentane; meso-2,6-Diaminoheptanedioate; 2-Dehydro-3-deoxy-D-gluconate; (3,4-dihydroxyphenyl)acetate; 3-Hydroxyphenylacetate; 4-Aminobutanoate; 4-Aminobenzoate; (4-hydroxyphenyl)acetaldehyde; 5-Aminosalicylic Acid (Mesalamine); 5-Fluorouracil; 7-Aminoclonazepam; chenodeoxycholate; Acetate; N-Acetyl-5-Aminosalicylic Acid; Acetaldehyde; N-acetyl-D-glucosamine; N-Acetylisoniazid; N-acetylneuraminate; Adenine; Adenosylcobalamin; 2-Oxoglutarate; D-alanine; L-alanine; L-alanyl-L-aspartate; L-alanyl-L-glutamine; L-alanyl-L-glutamate; L-alanylglycine; L-alanyl-L-histidine; L-alanyl-L-leucine; L-alanyl-L-threonine; Allantoin; 7-Amino Nitrozepam; L-arabinose; Arabinotriose; Arbutin; L-arginine; L-aspartate; (R)-3-hydroxybutyrate; benzoate; Benzamide; calcium(2+); Cob(I)alamin; Cob(II)alamin; Cadmium; L-cysteinylglycine; Chloramphenicol; Cholate; Citrate; Chloride; Carbon dioxide; Co2+; L-Carnitine; cytosine; crotonobetaine; Cu2+; L-cysteine; Clonazepam; deoxycholic acid; Gemcitabine; 2,2-Difluorodeoxyuridine; glycochenodeoxycholate; 5,6-Dihydro-5-fluorouracil; 2-deoxy-D-ribose; Ethanolamine; Ethanol; 5-Fluorocytosine; Fe2+; Fe3+; Ferrichrome; Folate; Formate; D-Fructose; L-Fucose 1-phosphate; L-fucose; Fumarate; D-Glucose 6-phosphate; D-Galactose; D-Galactarate; D-Galactonate; galactitol; D-Galacturonate; D-Glucosamine; gamma-butyrobetaine; glycolaldehyde; glycocholate; D-glucose; D-gluconate; D-glucarate(2-); D-glucuronate; L-glutamine; L-glutamate; Glycine; Glycyl-L-asparagine; Glycyl-L-aspartate; glycine betaine; Glycerol; Glycerol 3-phosphate; Gly-Cys; Glycyl-L-glutamine; Glycyl-L-glutamate; Glycylleucine; Glycyl-L-methionine; Glycylphenylalanine; Glycylproline; Glycyl-L-tyrosine; proton; Water; Hydrogen sulfide; Hexadecanoate (n-C16:0); Hg2+; L-histidine; Hypoxanthine; L-Idonate; L-isoleucine; Isoniazid; potassium; D-lactate; L-lactate; L-leucine; L-lysine; L-malate; Maltose; Maltohexaose; maltotriose; D-Mannose; D-Mannose 6-phosphate; mannotriose (beta-1,4); Melibiose; D-Methionine; L-methionine; L-methionyl-L-alanine; L-methionine-R-sulfoxide; L-Methionine Sulfoxide; magnesium; Mn2+; D-Mannitol; Sodium; Nitrosochloramphenicol; Ammonium; nickel; NMN; Nitrite; Nitrate; Nitrazepam, Benzalin, Neozepam; O2; Oxaloacetate; octadecanoate (n-C18:0); Ornithine; oxalate(2-).
Boundary reactions, extracellular space, both ways: Lead; L-phenylalanine; Protoheme; hydrogenphosphate; (R)-Pantothenate; Propionate; Diphosphate; Phenylpropanoate; L-proline; Putrescine; Pyruvate; D-ribose; L-Rhamnose; Salicin; D-glucitol; D-serine; L-serine; Siroheme; sulfate; Spermidine; Succinate; Sucrose; Taurine; taurocholate; taurochenodeoxycholate; Taurodeoxycholic acid; Thiamin; L-threonine; Trehalose; L-tryptophan; thiosulfate(2-); tetradecanoate (n-C14:0); L-tyrosine; uracil; L-valine; Xanthine; aldehydo-D-xylose; Zinc.

Genes: SEEE1616_RS27205, SEEE1616_RS36095, SEEE1616_RS26030, SEEE1616_RS46115, SEEE1616_RS42975, WP_000059095.1, WP_000072047.1, SEEE1616_RS42990, SEEE1616_RS42980, SEEE1616_RS34085, SEEE1616_RS35935, WP_000918865.1, SEEE1616_RS35295, WP_001281271.1, SEEE1616_RS42415, SEEE1616_RS36060, SEEE1616_RS39440, SEEE1616_RS43905, SEEE1616_RS28560, WP_000513597.1, SEEE1616_RS33580, SEEE1616_RS34210, SEEE1616_RS46600, SEEE1616_RS40925, SEEE1616_RS46560, SEEE1616_RS46615, SEEE1616_RS46525, SEEE1616_RS38425, SEEE1616_RS39380, SEEE1616_RS39365, SEEE1616_RS46490, SEEE1616_RS42005, SEEE1616_RS34230, SEEE1616_RS45450, SEEE1616_RS29885, SEEE1616_RS38260, SEEE1616_RS30965, SEEE1616_RS46590, SEEE1616_RS29260, SEEE1616_RS46610, SEEE1616_RS46530, SEEE1616_RS46535, SEEE1616_RS30970, SEEE1616_RS30255, SEEE1616_RS46540, SEEE1616_RS31625, SEEE1616_RS45145, SEEE1616_RS46595, SEEE1616_RS39450, SEEE1616_RS45455, SEEE1616_RS0123900, SEEE1616_RS31910, SEEE1616_RS46575, SEEE1616_RS47315, SEEE1616_RS30260, SEEE1616_RS34220, SEEE1616_RS46550, SEEE1616_RS25960, SEEE1616_RS46545, SEEE1616_RS29890, SEEE1616_RS45465, SEEE1616_RS46505, SEEE1616_RS46555, SEEE1616_RS27835, SEEE1616_RS46625, SEEE1616_RS27060, SEEE1616_RS34225, SEEE1616_RS34215, SEEE1616_RS46585, SEEE1616_RS31630, SEEE1616_RS35225, SEEE1616_RS0125065, SEEE1616_RS27760, SEEE1616_RS46605, SEEE1616_RS40940, SEEE1616_RS46515, SEEE1616_RS31905, SEEE1616_RS41895, SEEE1616_RS35940, SEEE1616_RS46455, WP_001285173.1, SEEE1616_RS46580, SEEE1616_RS46620, SEEE1616_RS41685, SEEE1616_RS29730, SEEE1616_RS41590, SEEE1616_RS46570, SEEE1616_RS35320, SEEE1616_RS46510, SEEE1616_RS25920, SEEE1616_RS28330, SEEE1616_RS41900, SEEE1616_RS46565, SEEE1616_RS28860, SEEE1616_RS36765, SEEE1616_RS41690, SEEE1616_RS46500, SEEE1616_RS39375, SEEE1616_RS44105, SEEE1616_RS46495, SEEE1616_RS27475, SEEE1616_RS31620, SEEE1616_RS42970, WP_000239725.1, SEEE1616_RS35930, WP_001120159.1, SEEE1616_RS35960, SEEE1616_RS41985, WP_001031038.1, SEEE1616_RS31615

Subsystem: Exchange/demand reaction